One subsystem of GCA_000165735.1 (dienerlab/2026_strain_course), a genome-scale metabolic model of an organism or community that the file does not name: 3 reactions and 4 genes.

- NAD + Glycolate -> H+ + Glyoxalate + NADH in the cytosol. Glycolate:NAD+ oxidoreductase (EC 1.1.1.29), encoded by GL538181_1_63 or GL538194_1_18 or GL538208_1_310.
- NAD + Glycerate <-> H+ + NADH + Hydroxypyruvate in the cytosol. D-Glycerate:NAD+ 2-oxidoreductase (EC 1.1.1.29), encoded by GL538208_1_310.
- D-Xylonate -> H2O + 2-Dehydro-3-deoxy-D-xylonate in the cytosol. D-Xylonate hydro-lyase (EC 4.2.1.82), encoded by GL538185_1_85.

Subsystem: D-xylose degradation IV